One subsystem of 1034346.9 (emmamglass/ProbioticsAndWomensHealth), a genome-scale metabolic model of Dielma fastidiosa: 8 reactions and 27 genes.
The model file names no subsystems; reactions are grouped by the subsystem or pathway that their identifiers have in BiGG, VMH, KEGG or MetaCyc, so a group may be only a fragment of its pathway.
Gene identifiers with a prefix, such as grc:GI584_17000, appear to be sequence matches in KEGG and can belong to other species.

1. 5-amino-6-(5-phosphoribitylamino)uracil phosphatase, EC 3.1.3.-, 3.1.3.104
   5-Amino-6--5-phosphoribitylaminouracil + H2O => 4--1-D-Ribitylamino-5-aminouracil + Phosphate  (cytosol)
   Genes: grc:GI584_17000 or bha:BH0497 or bst:GYO_3944 or ppsc:EHS13_08665 or plut:EI981_23865 or ebm:SG0102_09960 or acto:C3V41_08570 or ntr:B0W44_17335 or beo:BEH_21250 or vhl:BME96_13595 or fpd:CTM68_09610 or bfx:BC359_08495 or bcir:C2I06_06820 or erm:EYR00_04730 or ptl:AOT13_15145 or nmk:CHR53_11150 or scou:SCORR_v1c05080 or bmq:BMQ_1974 or sob:CSE16_03210 or tum:CBW65_01075 or hmn:HM131_02740 or vig:BKP57_17365

2. 2,5-Diamino-6-(5-Phospho-D-Ribitylamino)Pyrimidin-4(3H)-One:Nad+ 1'-Oxidoreductase, EC 1.1.1.302
   2,5-Diamino-6-(5'-phosphoribosylamino)-4-pyrimidineone + NADH + H+ <=> 2,5-diamino-6-ribitylamino-4(3H)-pyrimidinone 5'-phosphate + NAD  (cytosol)
   Genes: ibu:IB211_01378c

3. 2,5-Diamino-6-(5-Phospho-D-Ribitylamino)Pyrimidin-4(3H)-One:Nadp+ 1'-Oxidoreductase, EC 1.1.1.302
   NADPH + H+ + 2,5-Diamino-6-(5'-phosphoribosylamino)-4-pyrimidineone <=> NADP + 2,5-diamino-6-ribitylamino-4(3H)-pyrimidinone 5'-phosphate  (cytosol)
   Genes: ibu:IB211_01378c

4. 2,5-Diamino-6-hydroxy-4-(5-phosphoribosylamino)-pyrimidine 2-aminohydrolase, EC 3.5.4.26
   H2O + H+ + 2,5-Diamino-6-(5'-phosphoribosylamino)-4-pyrimidineone => 5-Amino-6--5-phosphoribosylaminouracil + NH3  (cytosol)
   Genes: ros:CTJ15_11180

5. 5-Amino-6-(5-Phosphoribitylamino)Uracil:Nadp+ 1'-Oxidoreductase, EC 1.1.1.193
   NADP + 5-Amino-6--5-phosphoribitylaminouracil <=> NADPH + H+ + 5-Amino-6--5-phosphoribosylaminouracil  (cytosol)
   Genes: ros:CTJ15_11180

6. Fmn Hydrolase, EC 3.1.3.-, 3.1.3.102, 3.1.3.2
   H2O + FMN => Riboflavin + Phosphate + H+  (cytosol)
   Genes: ebm:SG0102_09960 or erm:EYR00_04730

7. ATP:riboflavin 5'-phosphotransferase, EC 2.7.1.26
   ATP + Riboflavin <=> ADP + FMN  (cytosol)
   Genes: clo:HMPREF0868_0253 or sbr:SY1_23010 or ciu:G4D55_10680

8. ATP:FMN adenylyltransferase, EC 2.7.7.2
   ATP + FMN => PPi + FAD  (cytosol)
   Genes: clo:HMPREF0868_0253 or sbr:SY1_23010 or ciu:G4D55_10680

Subsystem: Riboflavin metabolism